One subsystem of Path2Models BMID000000140784, a genome-scale metabolic model of Bacillus clausii (strain KSM-K16): 4 reactions and 9 genes.
The model assigns no subsystems; reactions are grouped by the KEGG pathway of their KEGG reaction, so a group may be only a fragment of its pathway. Arrows are two-way because the pipeline did not curate directions.

1. (R)-3-Hydroxybutanoate:NAD+ oxidoreductase, EC 1.1.1.30
   (R)-3-hydroxybutanoate + NAD(+) ⇌ H(+) + NADH(2-) + acetoacetate  (intracellular)
   Genes: ABC3434 or MetaCyc_GHMP_3516_MONOMER

2. (S)-3-hydroxy-3-methylglutaryl-CoA acetoacetate-lyase (acetyl-CoA-forming), EC 4.1.3.4
   acetoacetate + acetyl-CoA(4-) ⇌ (3S)-3-hydroxy-3-methylglutaryl-CoA(5-)  (intracellular)
   Genes: ABC0547 or MetaCyc_GHMP_578_MONOMER

3. succinyl-CoA:acetoacetate CoA-transferase, EC 2.8.3.5
   acetoacetate + succinyl-CoA(5-) ⇌ acetoacetyl-CoA(4-) + succinate(2-)  (intracellular)
   Genes: ABC4024 or ABC4025

4. Acetyl-CoA:acetyl-CoA C-acetyltransferase, EC 2.3.1.16, 2.3.1.9
   CoA + acetoacetyl-CoA(4-) ⇌ 2 acetyl-CoA(4-)  (intracellular)
   Genes: ABC0345 or ABC3617 or ABC3891

Subsystem: Synthesis and degradation of ketone bodies